Pathway: ABC transporters - Treponema pallidum subsp. pertenue CDC2
KEGG pathway tpc02010
Organism: Treponema pallidum subsp. pertenue CDC2 (Prokaryotes > Bacteria > Spirochaetota > Treponema)
Genes are placed on KEGG's reference pathway by orthology. The organism may not use every step.
Class: Environmental Information Processing > Membrane transport

Interactions and regulation (reference wiring, genes placed by orthology):
* Key: -> activation, -| inhibition, => induced expression, =| repressed expression, --- binding, -+- dissociation, ..> indirect effect, -/- lost interaction, ... state change.
* Spermidine/Putrescine is linked to the complex of potA + potB + potC + potD (relation type not given)
* Thiamine is linked to the complex of TPECDC2_0142 [thiQ] + TPECDC2_0143 [thiP] + tbpA (relation type not given)
* Lipoprotein is linked to the complex of TPECDC2_0581 [lolD] + lolE1/lolE2 (relation type not given)
* Lipopolysaccharide is linked to the complex of TPECDC2_0786 [lptB] + TPECDC2_0883 [lptG] + TPECDC2_0884 [lptF] (relation type not given)
* Maltose/Maltodextrin is linked to TPECDC2_0804 [msmX] (relation type not given)
* Galactose oligosaccharide/Cyclomaltodextrin/Maltodextrin is linked to TPECDC2_0804 [msmX] (relation type not given)
* Melibiose/Raffinose/Isomaltotriose is linked to TPECDC2_0804 [msmX] (relation type not given)
* Mannitol/D-Sorbitol is linked to TPECDC2_0804 [msmX] (relation type not given)
* D-Methionine is linked to the complex of metN + metI + tpn32 (relation type not given)
* Sucrose/Maltose/alpha,alpha-Trehalose is linked to TPECDC2_0804 [msmX] (relation type not given)
* Cellobiose is linked to TPECDC2_0804 [msmX] (relation type not given)
* alpha-1,5-L-Arabinobiose/alpha-1,5-L-Arabinotriose/alpha-1,5-L-Arabinotetraose is linked to TPECDC2_0804 [msmX] (relation type not given)
* Chitobiose is linked to TPECDC2_0804 [msmX] (relation type not given)
* D-Glucose/D-Mannose is linked to TPECDC2_0804 [msmX] (relation type not given)
* Adenosine/Inosine/Uridine is linked to the complex of tmpC + TPECDC2_0323 [nupC] + TPECDC2_0321 [nupA] + TPECDC2_0322 [nupB] (relation type not given)
* Zinc cation is linked to the complex of znuC + znuB + znuA (relation type not given)
* Zinc cation/Manganese/Fe2+ is linked to the complex of troB + troD + troC + troA (relation type not given)
* Methyl beta-D-galactoside is linked to the complex of mglA + mglC + mglB/TPECDC2_0545 [mglB] (relation type not given)
* Biotin is linked to the complex of TPECDC2_0226 [bioN] + cbiO + bioY (relation type not given)
* Biotin is linked to bioY (relation type not given)
* Riboflavin is linked to the complex of TPECDC2_0298 [rfuA] + TPECDC2_0301 [rfuC] + TPECDC2_0300 [rfuB] + TPECDC2_0302 [rfuD] (relation type not given)

Genes:
* tbpA (TPECDC2_0144): thiamine ABC superfamily ATP binding cassette transporter, binding protein [K02064]
* TPECDC2_0143: ABC superfamily ATP binding cassette transporter, membrane protein [K02063]
* TPECDC2_0142: putative sugar ABC superfamily ATP binding cassette transporter, ABC protein [K02062; EC 7.6.2.15]
* potD (TPECDC2_0655): spermidine/putrescine ABC superfamily ATP binding cassette transporter, binding protein [K11069]
* potC (TPECDC2_0654): spermidine/putrescine ABC superfamily ATP binding cassette transporter, membrane protein [K11070]
* potB (TPECDC2_0653): spermidine/putrescine ABC superfamily ATP binding cassette transporter, membrane protein [K11071]
* potA (TPECDC2_0652): spermidine/putrescine ABC superfamily ATP binding cassette transporter, ABC protein [K11072; EC 7.6.2.11]
* TPECDC2_0804: sugar ABC superfamily ATP binding cassette transporter, ABC protein [K10112; EC 7.5.2.-]
* tmpC (TPECDC2_0319): sugar ABC superfamily ATP binding cassette transporter, membrane protein [K07335]
* TPECDC2_0322: sugar ABC superfamily ATP binding cassette transporter, membrane protein [K23535]
* TPECDC2_0323: sugar ABC superfamily ATP binding cassette transporter, membrane protein [K23536]
* TPECDC2_0321: sugar ABC superfamily ATP binding cassette transporter, ABC protein [K23537]
* mglB (TPECDC2_0684): galactose ABC superfamily ATP binding cassette transporter, binding protein [K10540]
* TPECDC2_0545: sugar ABC superfamily ATP binding cassette transporter, binding protein [K10540]
* mglC (TPECDC2_0686): galactose ABC superfamily ATP binding cassette transporter, membrane protein [K10541]
* mglA (TPECDC2_0685): galactose ABC superfamily ATP binding cassette transporter, ABC protein [K10542; EC 7.5.2.11]
* tpn32 (TPECDC2_0821): putative metal ion ABC superfamily ATP binding cassette transporter, binding protein [K02073]
* metI (TPECDC2_0119): methionine ABC superfamily ATP binding cassette transporter, membrane protein [K02072]
* metN (TPECDC2_0120): methionine ABC superfamily ATP binding cassette transporter, ABC protein [K02071]
* znuA (TPECDC2_0034): zinc (Zn2+) ABC superfamily ATP binding cassette transporter, binding protein [K09815]
* znuB (TPECDC2_0036): zinc (Zn2+) ABC superfamily ATP binding cassette transporter, membrane protein [K09816]
* znuC (TPECDC2_0035): zinc (Zn2+) ABC superfamily ATP binding cassette transporter, ABC protein [K09817; EC 7.2.2.20]
* troA (TPECDC2_0163): iron (Fe2+)/zinc (Zn2+)/manganese (Mn2+) ABC superfamily ATP binding cassette transporter, binding protein [K11707]
* troC (TPECDC2_0165): iron (Fe2+)/zinc (Zn2+)/manganese (Mn2+) ABC superfamily ATP binding cassette transporter, membrane protein [K11708]
* troD (TPECDC2_0166): iron (Fe2+)/zinc (Zn2+)/manganese (Mn2+) ABC superfamily ATP binding cassette transporter, membrane protein [K11709]
* troB (TPECDC2_0164): iron (Fe2+)/zinc (Zn2+)/manganese (Mn2+) ABC superfamily ATP binding cassette transporter, ABC protein [K11710; EC 7.2.2.5]
* bioY (TPECDC2_0228): BioY protein [K03523]
* TPECDC2_0226: putative membrane protein [K16783]
* cbiO (TPECDC2_0227): putative cobalt (Co2+) ABC superfamily ATP binding cassette transporter, ABC protein [K16784; EC 7.6.2.-]
* TPECDC2_0298: ABC superfamily ATP binding cassette transporter, membrane protein [K23510]
* TPECDC2_0301: sugar ABC superfamily ATP binding cassette transporter, membrane protein [K23511]
* TPECDC2_0302: sugar ABC superfamily ATP binding cassette transporter, membrane protein [K23512]
* TPECDC2_0300: sugar ABC superfamily ATP binding cassette transporter, ABC protein [K23513]
* lolE1 (TPECDC2_0580): putative lipoprotein ABC superfamily ATP binding cassette transporter, membrane protein [K09808]
* lolE2 (TPECDC2_0582): lipoprotein ABC superfamily ATP binding cassette transporter, membrane protein [K09808]
* TPECDC2_0581: lipoprotein/macrolide ABC superfamily ATP binding cassette transporter, ABC protein [K09810; EC 7.6.2.-]
* TPECDC2_0884: putative membrane protein [K07091]
* TPECDC2_0883: hypothetical protein [K11720]
* TPECDC2_0786: ABC superfamily ATP binding cassette transporter, ABC protein [K06861; EC 7.5.2.5]
